Path2Models BMID000000140517: Pyruvate metabolism
Organism: Polynucleobacter necessarius subsp. necessarius (strain STIR1)
26 reactions and 28 genes.
The model assigns no subsystems; reactions are grouped by the KEGG pathway of their KEGG reaction, so a group may be only a fragment of its pathway. Arrows are two-way because the pipeline did not curate directions.

1. Acetyl-CoA:acetyl-CoA C-acetyltransferase (MNXR341_i), EC 2.3.1.16, 2.3.1.9
   CoA + acetoacetyl-CoA(4-) <=> 2 acetyl-CoA(4-)  (intracellular)
   Genes: Pnec_0914
   KEGG R00238

2. acetyl-CoA:enzyme N6-(dihydrolipoyl)lysine S-acetyltransferase (MNXR15075_i), EC 2.3.1.12
   dihydrolipoylprotein + acetyl-CoA(4-) <=> CoA + [Dihydrolipoyllysine-residue acetyltransferase] S-acetyldihydrolipoyllysine  (intracellular)
   Genes: Pnec_1087 or Pnec_0996 or Pnec_1086 or Pnec_1088
   KEGG R02569

3. R03270 (MNXR59470_i), EC 1.2.4.1
   H(+) + [Dihydrolipoyllysine-residue acetyltransferase] S-acetyldihydrolipoyllysine + Thiamine diphosphate <=> 2-Hydroxyethyl-ThPP + Enzyme N6-(lipoyl)lysine  (intracellular)
   Genes: Pnec_1088 or Pnec_0996 or Pnec_1086 or Pnec_1087
   KEGG R03270

4. pyruvate:thiamin diphosphate acetaldehydetransferase (decarboxylating) (MNXR59103_i), EC 1.2.4.1, 2.2.1.6, 4.1.1.1
   H(+) + H(+) + pyruvate + Thiamine diphosphate <=> CO(2) + 2-Hydroxyethyl-ThPP  (intracellular)
   Genes: Pnec_1088 or Pnec_0337 or Pnec_0810 or Pnec_0811 or Pnec_0996 or Pnec_1086 or Pnec_1087
   KEGG R00014

5. GTP:oxaloacetate carboxy-lyase (adding GTP;phosphoenolpyruvate-forming) (MNXR55831_i), EC 4.1.1.32
   H(+) + oxaloacetate + GTP <=> CO(2) + GDP(2-) + phosphoenolpyruvate  (intracellular)
   Genes: Pnec_1782
   KEGG R00431

6. ITP:oxaloacetate carboxy-lyase (adding ITP; phosphoenolpyruvate-forming) (MNXR57656_i), EC 4.1.1.32, 4.1.1.49
   H(+) + CO(2) + phosphoenolpyruvate + IDP <=> ITP(3-) + oxaloacetate  (intracellular)
   Genes: Pnec_1782
   KEGG R00726

7. (S)-malate:NAD+ oxidoreductase (MNXR3464_i), EC 1.1.1.299, 1.1.1.37, 1.1.1.38
   H(+) + NADH(2-) + oxaloacetate <=> NAD(+) + (S)-malate  (intracellular)
   Genes: Pnec_1065
   KEGG R00342

8. (S)-malate hydro-lyase (fumarate-forming) (MNXR2338_i), EC 4.2.1.2
   H2O + fumarate(2-) <=> (S)-malate  (intracellular)
   Genes: Pnec_0755
   KEGG R01082

9. acetyl-CoA:glyoxylate C-acetyltransferase (thioester-hydrolysing, carboxymethyl-forming) (MNXR3388_i), EC 2.3.3.9, 4.1.3.2
   H2O + acetyl-CoA(4-) + glyoxylate <=> H(+) + CoA + (S)-malate  (intracellular)
   Genes: Pnec_0677
   KEGG R00472

10. (S)-malate:NADP+ oxidoreductase (MNXR3468_i), EC 1.1.1.299, 1.1.1.82
   H(+) + oxaloacetate + NADPH <=> NADP(+) + (S)-malate  (intracellular)
   Genes: Pnec_1065
   KEGG R00343

11. enzyme N6-(dihydrolipoyl)lysine:NAD+ oxidoreductase (MNXR60456_i), EC 1.8.1.4
   H(+) + NADH(2-) + Enzyme N6-(lipoyl)lysine <=> dihydrolipoylprotein + NAD(+)  (intracellular)
   Genes: Pnec_0996 or Pnec_1086 or Pnec_0997 or Pnec_0998 or Pnec_1087 or Pnec_1088
   KEGG R07618

12. ATP:oxaloacetate carboxy-lyase (transphosphorylating;phosphoenolpyruvate-forming) (MNXR4383_i), EC 4.1.1.49
   CO(2) + ADP + phosphoenolpyruvate <=> ATP + oxaloacetate  (intracellular)
   Genes: Pnec_1782
   KEGG R00341

13. phosphate:oxaloacetate carboxy-lyase (adding phosphate;phosphoenolpyruvate-forming) (MNXR4381_i), EC 4.1.1.31
   H(+) + oxaloacetate + phosphate <=> CO(2) + H2O + phosphoenolpyruvate  (intracellular)
   Genes: Pnec_1782
   KEGG R00345

14. pyruvate:ferredoxin 2-oxidoreductase (CoA-acetylating) (MNXR56605_i), EC 1.2.7.-, 1.2.7.1
   H(+) + CO(2) + reduced ferredoxin + acetyl-CoA(4-) <=> CoA + oxidized ferredoxin + pyruvate  (intracellular)
   Genes: Pnec_0996 or Pnec_1086 or Pnec_1087 or Pnec_1088
   KEGG R01196

15. ATP:pyruvate 2-O-phosphotransferase (MNXR4545_i), EC 2.7.1.40
   pyruvate + ATP <=> H(+) + ADP + phosphoenolpyruvate  (intracellular)
   Genes: Pnec_1531 or Pnec_0662
   KEGG R00200

16. NTP:pyruvate O2-phosphotransferase (MNXR15015_i), EC 2.7.1.40
   pyruvate + ribonucleoside triphosphate <=> ribonucleoside diphosphate + phosphoenolpyruvate  (intracellular)
   Genes: Pnec_1531
   KEGG R02320

17. ATP:pyruvate,water phosphotransferase (MNXR4414_i), EC 2.7.9.2
   H2O + pyruvate + ATP <=> 2 H(+) + AMP + phosphoenolpyruvate + phosphate  (intracellular)
   Genes: Pnec_1531
   KEGG R00199

18. Acetyl-CoA:formate C-acetyltransferase (MNXR4175_i), EC 1.97.1.4, 2.3.1.54
   CoA + pyruvate <=> acetyl-CoA(4-) + formate  (intracellular)
   Genes: Pnec_0996 or Pnec_1086 or Pnec_1087 or Pnec_1088
   KEGG R00212

19. acetyl-CoA:3-methyl-2-oxobutanoate C-acetyltransferase (thioester-hydrolysing, carboxymethyl-forming) (MNXR3135_i), EC 2.3.3.13, 4.1.3.12
   H2O + acetyl-CoA(4-) + 3-methyl-2-oxobutanoate <=> H(+) + CoA + (2S)-2-isopropylmalate(2-)  (intracellular)
   Genes: Pnec_0815
   KEGG R01213

20. acetyl adenylate:CoA acetyltransferase (MNXR56276_i), EC 6.2.1.1
   H(+) + AMP + acetyl-CoA(4-) <=> CoA + acetyl AMP  (intracellular)
   Genes: Pnec_0756
   KEGG R00236

21. ATP:acetate adenylyltransferase (MNXR56306_i), EC 6.2.1.1
   H(+) + acetate + ATP <=> diphosphate(3-) + acetyl AMP  (intracellular)
   Genes: Pnec_0756
   KEGG R00316

22. Acetyl-CoA:carbon-dioxide ligase (ADP-forming) (MNXR358_i), EC 6.4.1.2
   H(+) + malonyl-CoA(5-) + ADP + phosphate <=> acetyl-CoA(4-) + ATP + bicarbonate  (intracellular)
   Genes: Pnec_0229 or Pnec_0230 or Pnec_0978 or Pnec_1047
   KEGG R00742

23. Acetate:CoA ligase (ADP-forming) (MNXR9724_i), EC 6.2.1.13
   CoA + acetate + ATP <=> acetyl-CoA(4-) + ADP + phosphate  (intracellular)
   Genes: Pnec_0756
   KEGG R00229

24. (R)-S-Lactoylglutathione methylglyoxal-lyase (isomerizing) (MNXR3231_i), EC 4.4.1.5
   methylglyoxal + glutathione <=> (R)-S-lactoylglutathionate(1-)  (intracellular)
   Genes: Pnec_0928
   KEGG R02530

25. (R)-S-Lactoylglutathione hydrolase (MNXR2772_i), EC 3.1.2.6
   H(+) + (R)-lactate + glutathione <=> (R)-S-lactoylglutathionate(1-) + H2O  (intracellular)
   Genes: Pnec_0843
   KEGG R01736

26. Succinate:ubiquinone oxidoreductase (MNXR35686_i), EC 1.3.5.1
   succinate(2-) + Ubiquinone <=> Ubiquinol + fumarate(2-)  (intracellular)
   Genes: Pnec_1060 or Pnec_1061 or Pnec_1062 or Pnec_1063
   KEGG R02164